De Novo Triacylglycerol Biosynthesis TG(18:0/14:1(9Z)/22:6(4Z,7Z,10Z,13Z,16Z,19Z)) (PW153965)

Organism: Bos taurus
Category: Metabolic
Propagated by homology from PW019293

Summary
A triglyceride (TG, triacylglycerol, TAG, or triacylglyceride) is an ester derived from glycerol and three fatty acids. Triglycerides are the main constituents of body fat in humans and other animals, as well as vegetable fat. They are also present in the blood to enable the bidirectional transference of adipose fat and blood glucose from the liver, and are a major component of human skin oils. (Wikipedia) De novo biosynthesis of triglycerides is also known as the phosphatidic acid pathway, and it is mainly associated with the liver and adipose tissue. All membrane-localized enzymes are coloured dark green in the image. First, dihydroxyacetone phosphate (or glycerone phosphate) from glycolysis is used by the cytosolic enzyme glycerol-3-phosphate dehydrogenase [NAD(+)] to synthesize sn-glycerol 3-phosphate. Second, the mitochondrial outer membrane enzyme glycerol-3-phosphate acyltransferase esterifies an acyl-group to the sn-1 position of sn-glycerol 3-phosphate to form 1-acyl-sn-glycerol 3-phosphate (lysophosphatidic acid or LPA). The next three steps are localized to the endoplasmic reticulum membrane. The enzyme 1-acyl-sn-glycerol-3-phosphate acyltransferase converts LPA into phosphatidic acid (1,2-diacyl-sn-glycerol 3-phosphate) by esterifying an acyl-group to the sn-2 position of the glycerol backbone. Next, magnesium-dependent phosphatidate phosphatase catalyzes the conversion of phosphatidic acid into diacylglycerol. Last, the enzyme diacylglycerol O-acyltransferase synthesizes triacylglycerol from diacylglycerol and a fatty acyl-CoA.

Reactions among these elements
1. Dihydroxyacetone phosphate + NADH => Glycerol 3-phosphate + NAD; catalysed by Glycerol-3-phosphate dehydrogenase [NAD(+)], cytoplasmic (GPD1)
2. Stearoyl-CoA + Glycerol 3-phosphate => Coenzyme A + LysoPA(18:0/0:0); catalysed by Glycerol-3-phosphate acyltransferase (GNPAT), glycerol-3-phosphate acyltransferase
3. LysoPA(18:0/0:0) + Myristoleoyl-CoA => Coenzyme A + PA(18:0/14:1(9Z)); catalysed by 1-Acyl-sn-glycerol-3-phosphate acyltransferase
4. PA(18:0/14:1(9Z)) + Water => DG(18:0/14:1(9Z)/0:0) + Phosphate; catalysed by Phosphatidate phosphatase
5. DG(18:0/14:1(9Z)/0:0) + Docosahexaenoyl-CoA => TG(18:0/14:1(9Z)/22:6(4Z,7Z,10Z,13Z,16Z,19Z)) + Coenzyme A; catalysed by Diacylglycerol O-acyltransferase

Proteins
Glycerol-3-phosphate dehydrogenase [NAD(+)], cytoplasmic (GPD1, Q5EA88)

Metabolites
Coenzyme A; DG(18:0/14:1(9Z)/0:0); Dihydroxyacetone phosphate; Docosahexaenoyl-CoA; Glycerol 3-phosphate; Hydrogen Ion; LysoPA(18:0/0:0); Myristoleoyl-CoA; NAD; NADH; PA(18:0/14:1(9Z)); Phosphate; Stearoyl-CoA; TG(18:0/14:1(9Z)/22:6(4Z,7Z,10Z,13Z,16Z,19Z)); Water